HeriocheirGB1 (maureencarey/paradigm): Alternate Carbon Metabolism
Organism: an organism or community that the file does not name
11 reactions and 4 genes.
The model file names no subsystems; reactions are grouped by the subsystem or pathway that their identifiers have in BiGG, VMH, KEGG or MetaCyc, so a group may be only a fragment of its pathway.

reaction | equation | compartment | EC | gene rule | PMID
L-fucose isomerase | D Arabinose -> D-Ribulose | cytoplasm | 5.3.1.3 | HERIO_1811-t39_1-p1 | -
Phosphomannomutase | D-Mannose 1-phosphate -> D-Mannose 6-phosphate | cytoplasm | 5.4.2.8 | HERIO_1237-t39_1-p1 | -
Maltodextrin phosphorylase (maltohexaose) | Maltohexaose + Phosphate -> D-Glucose 1-phosphate + Maltopentaose | cytoplasm | 2.4.1.1 | - | -
Phosphoglucomutase | D-Glucose 1-phosphate -> D-Glucose 6-phosphate | cytoplasm | 5.4.2.8, 5.4.2.2, 5.4.2.5 | HERIO_1909-t39_1-p1 | -
Alpha,alpha-trehalose-phosphate synthase (UDP-forming) | D-Glucose 6-phosphate + UDPglucose -> H+ + Alpha,alpha'-Trehalose 6-phosphate + UDP | cytoplasm | 2.4.1.15 | HERIO_103-t39_1-p1 | -
Trehalose-phosphatase | H2O + Alpha,alpha'-Trehalose 6-phosphate -> Phosphate + Trehalose | cytoplasm | 3.1.3.12 | HERIO_103-t39_1-p1 | -
Maltodextrin phosphorylase (maltopentaose) | Maltopentaose + Phosphate -> D-Glucose 1-phosphate + Maltotetraose | cytoplasm | 2.4.1.1 | - | -
Maltooligosyltrehalose synthase (maltotetraose) | Maltotetraose -> Maltosyltrehalose | cytoplasm | - | - | -
Maltooligosyltrehalose trehalohydrolase (maltosyltrehalose) | H2O + Maltosyltrehalose -> Maltose + Trehalose | cytoplasm | - | - | -
Amylomaltase (maltotetraose) | Maltose + Maltotetraose -> D-Glucose + Maltopentaose | cytoplasm | 2.4.1.25 | - | -
Glycerol-3-phosphatase | Glycerol 3-phosphate + H2O -> Glycerol + Phosphate | cytoplasm | 3.1.3.21 | - | -